One subsystem of EMBL GEMs Staphylococcus aureus subsp aureus NCTC 8325, a genome-scale metabolic model of Staphylococcus aureus subsp aureus NCTC 8325: 4 reactions and 6 genes.
The model file names no subsystems; reactions are grouped by the subsystem or pathway that their identifiers have in BiGG, VMH, KEGG or MetaCyc, so a group may be only a fragment of its pathway.

- H2O + (R)-S-Lactoylglutathione -> Reduced glutathione + H+ + D-Lactate in the cytosol. Hydroxyacylglutathione hydrolase (EC 3.1.2.6), encoded by YP_498642.1 or YP_500156.1.
- Dihydroxyacetone phosphate -> Methylglyoxal + Phosphate in the cytosol. Methylglyoxal synthase (EC 4.2.3.3), encoded by YP_499296.1 (can also be spontaneous).
- H+ + Methylglyoxal + NADPH -> Acetol + NADP+ in the cytosol. Aldose reductase (methylglyoxal) (EC 1.1.1.-), encoded by YP_499255.1 or YP_499271.1.
- H+ + Methylglyoxal + NADPH -> L-Lactaldehyde + NADP+ in the cytosol. L-Lactaldehyde:NADP+ 1-oxidoreductase (EC 1.2.1.49), encoded by YP_498899.1.

Subsystem: Methylglyoxal Metabolism